521006.8 (emmamglass/Bacterial_Pathogens_GENRE_Database): Inositol phosphate metabolism
Organism: Neisseria gonorrhoeae NCCP11945
4 reactions and 2 genes.
The model file names no subsystems; reactions are grouped by the subsystem or pathway that their identifiers have in BiGG, VMH, KEGG or MetaCyc, so a group may be only a fragment of its pathway.
The model names genes by KEGG entries, such as ngk:NGK_1235. These are probably homologs, not this organism's own genes.

reaction | equation | compartment | EC | gene rule | PMID
1D-myo-Inositol 4-phosphate phosphohydrolase | Inositol 4-phosphate + H2O => Phosphate + L-Inositol | cytosol | 3.1.3.25 | ngk:NGK_1235 or nme:NMB1924 | -
CDPdiacylglycerol:myo-inositol 3-phosphatidyltransferase | L-Inositol + CDP-diacylglycerol <=> 1-Phosphatidyl-myo-inositol + CMP + H+ | cytosol | 2.7.8.11 | - | -
1-Phosphatidyl-D-myo-inositol inositolphosphohydrolase | H2O + 1-Phosphatidyl-myo-inositol <=> H+ + Inositol 1-phosphate + 1,2-Diacyl-sn-glycerol | cytosol | 3.1.4.3, 4.6.1.13 | - | -
1D-myo-Inositol 1-phosphate phosphohydrolase | Inositol 1-phosphate + H2O => L-Inositol + Phosphate | cytosol | 3.1.3.25 | ngk:NGK_1235 or nme:NMB1924 | -